One subsystem of AGORA 1.03 Lactobacillus paracasei subsp. paracasei 8700:2, a genome-scale metabolic model of Lactobacillus paracasei subsp. paracasei 8700:2: 10 reactions and 13 genes.

- N-acetyl-D-glucosamine 6-phosphate(2-) + H2O → acetate + D-Glucosamine 6-phosphate in the cytosol. N-Acetylglucosamine-6-Phosphate Deacetylase (EC 3.5.1.25), encoded by 537973.8.peg.2332 or 537973.8.peg.835.
- D-Glucosamine 6-phosphate + H2O → D-Fructose 6-phosphate + Ammonium in the cytosol. Glucosamine-6-Phosphate Deaminase (EC 3.5.99.6), encoded by 537973.8.peg.1126.
- D-Fructose 6-phosphate + L-glutamine → D-Glucosamine 6-phosphate + L-glutamate(1-) in the cytosol. Glutamine-Fructose-6-Phosphate Transaminase (EC 2.6.1.16), encoded by 537973.8.peg.462.
- N,N-diacetylchitobiose + H2O ⇌ 2 N-acetyl-D-glucosamine in the cytosol. Hexosaminidase (EC 3.2.1.52), encoded by 537973.8.peg.2328 or 537973.8.peg.2784.
- N-Acetyl-D-glucosamine 1-phosphate + H+ + UTP → Diphosphate + UDP-N-acetyl-alpha-D-glucosamine(2-) in the cytosol. UDP-N-Acetylglucosamine Diphosphorylase (EC 2.7.7.23), encoded by 537973.8.peg.1087.
- UDP-N-acetyl-alpha-D-glucosamine(2-) ⇌ UDP-N-acetyl-D-mannosamine in the cytosol. UDP-N-acetylglucosamine 2-epimerase (EC 5.1.3.14), encoded by 537973.8.peg.2013.
- H2O + UDP-N-acetyl-alpha-D-glucosamine(2-) ⇌ N-acetyl-D-mannosamine + H+ + UDP in the cytosol. UDP-N-acetyl-D-glucosamine 2-epimerase (Hydrolysis) (EC 3.2.1.183, 5.1.3.14, 5.1.3.7), encoded by 537973.8.peg.2013.
- N-acetyl-D-mannosamine + ATP → N-acetyl-D-mannosamine 6-phosphate(2-) + ADP + H+ in the cytosol. N-Acetyl-D-Mannosamine Kinase (EC 2.7.1.60), encoded by 537973.8.peg.1220 or 537973.8.peg.1475.
- UDP-N-acetyl-alpha-D-glucosamine(2-) ⇌ UDP-N-acetyl-D-galactosamine(2-) in the cytosol. UDP-N-Acetylglucosamine 4-Epimerase (EC 5.1.3.2, 5.1.3.7), encoded by 537973.8.peg.2018 or 537973.8.peg.2601.
- Phosphoenolpyruvate + UDP-N-acetyl-alpha-D-glucosamine(2-) ⇌ phosphate + UDP-N-acetyl-3-O-(1-carboxyvinyl)-D-glucosamine in the cytosol. UDP-N-acetylglucosamine 1-carboxyvinyltransferase (EC 2.5.1.7), encoded by 537973.8.peg.1072.

Subsystem: Aminosugar metabolism